Phenylalanine metabolism in Helicobacter pylori oki422
Subsystem of 1382924.3 (emmamglass/PATHGENN), a genome-scale metabolic model of Helicobacter pylori oki422. It holds 6 reactions and 6 genes.
The model file names no subsystems; reactions are grouped by the subsystem or pathway that their identifiers have in BiGG, VMH, KEGG or MetaCyc, so a group may be only a fragment of its pathway.
Identifiers like hpyb:HPOKI102_03655 are KEGG genes, often of other species, which seem to stand in for this genome's matching genes.

reaction | equation | compartment | EC | gene rule | PMID
rxn38254_c: Phenylalanine Transaminase | Phenylpyruvate + L-Glutamate <-> L-Phenylalanine + 2-Oxoglutarate | cytosol | 2.6.1.1, 2.6.1.5, 2.6.1.57 | hpyb:HPOKI102_03655 | -
rxn04604_c: 2-hydroxy-6-ketononotrienedioate hydrolase | 2-Hydroxy-6-ketononatrienedioate + H2O -> H+ + Fumarate + Oxopent-4-enoate | cytosol | 3.7.1.-, 3.7.1.14 | crx:CRECT_1183 | -
rxn01893_c: 2-oxopent-4-enoate hydratase | Oxopent-4-enoate + H2O <-> 4-Hydroxy-2-oxovalerate | cytosol | 4.2.1.80 | ebw:BWG_0239 | -
rxn01895_c: 2-Hydroxy-6-Oxonona-2,4-Diene-1,9-Dioate Succinylhydrolase | 2-Hydroxy-6-oxonona-2,4-diene-1,9-dioate + H2O -> Succinate + H+ + Oxopent-4-enoate | cytosol | 3.7.1.-, 3.7.1.14 | crx:CRECT_1183 | -
rxn32389_c: 2-phenylacetamide amidohydrolase | 2-Phenylacetamide + H2O + H+ <-> NH3 + PACT | cytosol | 3.5.1.4 | hpyc:HPOKI112_01760 or vei:Veis_0353 | -
rxn30045_c: Phenylacetate-Coa Ligase | PACT + ATP + CoA -> Phenylacetyl-CoA + PPi + AMP + 2 H+ | cytosol | 6.2.1.30 | dwd:DSCW_47150 | -

Genes: hpyb:HPOKI102_03655, ebw:BWG_0239, crx:CRECT_1183, dwd:DSCW_47150, hpyc:HPOKI112_01760, vei:Veis_0353